Path2Models BMID000000140255: Lipopolysaccharide biosynthesis
Organism: Acinetobacter baumannii (strain ACICU)
12 reactions and 24 genes.
The model assigns no subsystems; reactions are grouped by the KEGG pathway of their KEGG reaction, so a group may be only a fragment of its pathway. Arrows are two-way because the pipeline did not curate directions.

reaction | equation | compartment | EC | gene rule | PMID
R05146 | (KDO)2-(lauroyl)-lipid IVA + holo-[acyl-carrier protein] <-> a dodecanoyl-[acp] + (KDO)2-lipid IVA | intracellular | 2.3.1.- | ACICU_00441 or ACICU_01249 or ACICU_02853 or MetaCyc_GI27_462_MONOMER or MetaCyc_GI27_1286_MONOMER or MetaCyc_GI27_2901_MONOMER | -
CMP-3-deoxy-D-manno-oct-2-ulosonate:(KDO)-lipid IVA 3-deoxy-D-manno-oct-2-ulosonate transferase | H(+) + CMP + (KDO)2-lipid IVA <-> (KDO)-lipid IVA + CMP-3-deoxy-D-manno-octulosonate | intracellular | 2.4.99.13 | ACICU_03509 or MetaCyc_GI27_3583_MONOMER | -
CTP:3-deoxy-D-manno-octulosonate cytidylyltransferase | H(+) + diphosphate(3-) + CMP-3-deoxy-D-manno-octulosonate <-> CTP(3-) + 3-deoxy-D-manno-octulosonate | intracellular | 2.7.7.38 | ACICU_01604 or MetaCyc_GI27_1642_MONOMER | -
3-Deoxy-D-manno-octulosonate-8-phosphate 8-phosphohydrolase | phosphate + 3-deoxy-D-manno-octulosonate <-> 8-phosphonato-3-deoxy-D-manno-oct-2-ulosonate(3-) + H2O | intracellular | 3.1.3.45 | ACICU_01226 or MetaCyc_GI27_1263_MONOMER | -
phosphoenolpyruvate:D-arabinose-5-phosphate C-(1-carboxyvinyl)transferase (phosphate-hydrolysing, 2-carboxy-2-oxoethyl-forming) | D-arabinose 5-phosphate + H2O + phosphoenolpyruvate <-> 8-phosphonato-3-deoxy-D-manno-oct-2-ulosonate(3-) + phosphate | intracellular | 2.5.1.55, 4.1.2.16 | ACICU_02008 or MetaCyc_GI27_2046_MONOMER | -
CMP-3-deoxy-D-manno-oct-2-ulosonate:lipid IVA 3-deoxy-D-manno-oct-2-ulosonate transferase | H(+) + (KDO)-lipid IVA + CMP <-> lipid IVA(4-) + CMP-3-deoxy-D-manno-octulosonate | intracellular | 2.4.99.12 | ACICU_03509 or MetaCyc_GI27_3583_MONOMER | -
ATP:2,3,2',3'-tetrakis(3-hydroxytetradecanoyl)-D-glucosaminyl-beta-D-1,6-glucosaminyl-alpha-phosphate 4-O'-phosphotransferase | H(+) + lipid IVA(4-) + ADP <-> lipid A disaccharide + ATP | intracellular | 2.7.1.130 | ACICU_01603 or MetaCyc_GI27_1641_MONOMER | -
UDP-2,3-bis(3-hydroxytetradecanoyl)glucosamine:2,3-bis-(3-hydroxytetradecanoyl)-alpha-D-glucosaminyl-1-phosphate 2,3-bis(3-hydroxytetradecanoyl)-glucosaminyltransferase | H(+) + lipid A disaccharide + UDP <-> UDP-2,3-bis(3-hydroxytetradecanoyl)-D-glucosamine(2-) + lipid X(2-) | intracellular | 2.4.1.182 | ACICU_01697 or MetaCyc_GI27_1735_MONOMER | -
UDP-2,3-bis[(3R)-3-hydroxymyristoyl]-alpha-D-glucosamine 2,3-bis[(3R)-3-hydroxymyristoyl]-beta-D-glucosaminyl 1-phosphate phosphohydrolase | 2 H(+) + lipid X(2-) + UMP(2-) <-> UDP-2,3-bis(3-hydroxytetradecanoyl)-D-glucosamine(2-) + H2O | intracellular | 3.6.1.54 | ACICU_02306 or MetaCyc_GI27_2344_MONOMER | -
(3R)-3-hydroxymyristoyl-[acyl-carrier protein]:UDP-3-O-[(3R)-3-hydroxymyristoyl]-alpha-D-glucosamine N-acetyltransferase | UDP-2,3-bis(3-hydroxytetradecanoyl)-D-glucosamine(2-) + holo-[acyl-carrier protein] <-> (3R)-3-Hydroxytetradecanoyl-[acyl-carrier protein] + UDP-3-O-[(3R)-3-hydroxytetradecanoyl]-D-glucosamine(1-) | intracellular | 2.3.1.191 | ACICU_02090 | -
(R)-3-Hydroxytetradecanoly-[acyl-carrier-protein]:UDP-N-acetyl-glucosamine 3-O-(3-hydroxytetradecanoyl)transferase | UDP-3-O-[(3R)-3-hydroxytetradecanoyl]-N-acetyl-alpha-D-glucosamine + holo-[acyl-carrier protein] <-> (3R)-3-Hydroxytetradecanoyl-[acyl-carrier protein] + UDP-N-acetyl-alpha-D-glucosamine(2-) | intracellular | 2.3.1.129 | ACICU_02088 | -
UDP-3-O-[(3R)-3-hydroxymyristoyl]-N-acetylglucosamine amidohydrolase | H2O + UDP-3-O-[(3R)-3-hydroxytetradecanoyl]-N-acetyl-alpha-D-glucosamine <-> UDP-3-O-[(3R)-3-hydroxytetradecanoyl]-D-glucosamine(1-) + acetate | intracellular | 3.5.1.108 | ACICU_03528 or MetaCyc_GI27_3602_MONOMER | -